One subsystem of AGORA2 Leptotrichia wadei KA00185, a genome-scale metabolic model of Leptotrichia wadei KA00185, version 2.01: 10 reactions and 1 gene.
Reactions are grouped by the subsystem they have in other AGORA2 strains.

1. 1-deoxy-D-xylulose 5-phosphate synthase, EC 4.1.3.37
   Glyceraldehyde 3-phosphate + H+ + Pyruvate → CO2 + 1-deoxy-D-xylulose 5-phosphate  (cytoplasm)
   Genes: HMPREF3180_RS03040
   MetaNetX MNXR55306

2. 1-deoxy-D-xylulose reductoisomerase, EC 1.1.1.267
   1-deoxy-D-xylulose 5-phosphate + H+ + NADPH → 2-C-methyl-D-erythritol 4-phosphate + NADP+  (cytoplasm)

3. 2-C-methyl-D-erythritol 4-phosphate cytidylyltransferase, EC 2.7.7.60
   2-C-methyl-D-erythritol 4-phosphate + CTP + H+ → 4-(cytidine 5-diphospho)-2-C-methyl-D-erythritol + Diphosphate  (cytoplasm)
   MetaNetX MNXR69431

4. 4-(cytidine 5-diphospho)-2-C-methyl-D-erythritol kinase, EC 2.7.1.148
   4-(cytidine 5-diphospho)-2-C-methyl-D-erythritol + ATP → 2-phospho-4-(cytidine 5-diphospho)-2-C-methyl-D-erythritol + ADP + H+  (cytoplasm)
   MetaNetX MNXR1102

5. 2-C-methyl-D-erythritol 2,4-cyclodiphosphate synthase, EC 4.6.1.12
   2-phospho-4-(cytidine 5-diphospho)-2-C-methyl-D-erythritol → 2-C-methyl-D-erythritol 2,4-cyclodiphosphate + CMP  (cytoplasm)
   MetaNetX MNXR3474

6. 2C-methyl-D-erythritol 2,4 cyclodiphosphate dehydratase, EC 1.17.7.1
   2-C-methyl-D-erythritol 2,4-cyclodiphosphate + NADH → 1-hydroxy-2-methyl-2-(E)-butenyl 4-diphosphate + H2O + NAD+  (cytoplasm)
   MetaNetX MNXR55700

7. 1-hydroxy-2-methyl-2-(E)-butenyl 4-diphosphate reductase (dmpp), EC 1.17.1.2
   1-hydroxy-2-methyl-2-(E)-butenyl 4-diphosphate + H+ + NADH → Dimethylallyl diphosphate + H2O + NAD+  (cytoplasm)
   MetaNetX MNXR68731

8. Hexaprenyl-pyrophosphate-synthase, EC 2.5.1.83
   Farnesyl diphosphate + 3 Isopentenyl diphosphate → all-trans-Hexaprenyl diphosphate + 3 Diphosphate  (cytoplasm)
   MetaNetX MNXR57406

9. trans-hexaprenyltranstransferase, EC 2.5.1.30
   all-trans-Hexaprenyl diphosphate + Isopentenyl diphosphate → all-trans-Heptaprenyl diphosphate + Diphosphate  (cytoplasm)
   MetaNetX MNXR69238

10. all-trans-Heptaprenyltransferase, EC 2.5.1.90
   all-trans-Heptaprenyl diphosphate + Isopentenyl diphosphate → all-trans-Octaprenyl diphosphate + Diphosphate  (cytoplasm)
   MetaNetX MNXR74518

Subsystem: Terpenoid backbone biosynthesis